TBhypometabat3815Balanced (celawson87/reverseEcology): genome-scale metabolic model of an organism or community that the file does not name
File TBhypometabat3815Balanced.xml in the GitHub repository celawson87/reverseEcology.

The model has 652 reactions, 822 metabolites and 370 genes. Metabolites by compartment: cytoplasm 776, extracellular 46.

Subsystems (reactions, genes):
- mycolic acid synthesis|Fatty Acid Biosynthesis FASII: 65, 9
- Glycerolipid and Glycerophospholipid Metabolism in Bacteria: 51, 5
- Triacylglycerol metabolism: 42, 1
- Fatty Acid Biosynthesis FASII: 27, 1
- ABC transporter dipeptide (TC 3.A.1.5.2): 19, 16
- Recycling of Peptidoglycan Amino Acids|Protein degradation: 18, 1
- Phosphate metabolism|Glycerolipid and Glycerophospholipid Metabolism in Bacteria: 16, 1
- Teichoic and lipoteichoic acids biosynthesis: 11, 2
- Teichoic and lipoteichoic acids biosynthesis|Methicillin resistance in Staphylococci|Teichuronic acid biosynthesis: 10, 1
- Anaerobic benzoate metabolism|Isoleucine degradation|Acetyl-CoA fermentation to Butyrate|Polyhydroxybutyrate metabolism|Fatty acid degradation regulons|Butanol Biosynthesis|Carbonate Biomineralization|n-Phenylalkanoic acid degradation|Valine degradation: 9, 1
- Purine conversions|pyrimidine conversions: 9, 1
- Alkanesulfonate assimilation|Alkanesulfonates Utilization: 8, 1
- Isobutyryl-CoA to Propionyl-CoA Module|Isoleucine degradation|Branched chain amino acid degradation regulons: 8, 1
- Reactions with no subsystem: 7, 5
- Experimental tye|Heme and Siroheme Biosynthesis: 7, 10
- Methylglyoxal Metabolism|Glycerolipid and Glycerophospholipid Metabolism in Bacteria|Entner-Doudoroff Pathway|Pyruvate metabolism II: acetyl-CoA, acetogenesis from pyruvate: 6, 4
- De Novo Purine Biosynthesis: 6, 5
- Peptidoglycan Biosynthesis|Peptidoglycan Biosynthesis 2: 6, 4
- Purine conversions: 6, 2
- Coenzyme A Biosynthesis|Branched-Chain Amino Acid Biosynthesis: 6, 1
- pyrimidine conversions: 6, 3
- polyprenyl synthesis|Nonmevalonate Branch of Isoprenoid Biosynthesis|Isoprenoid Biosynthesis: 5, 2
- Pterin metabolism|Methanopterin biosynthesis2|tRNA modification Archaea Henri|Folate Biosynthesis|Queuosine-Archaeosine Biosynthesis|Folate Biosynthesis (Phoenix Copy)|Zinc regulated enzymes|Pterin metabolism 3: 5, 1
- Beta-Glucoside Metabolism: 5, 1
- Coenzyme A Biosynthesis: 5, 3
- Proteorhodopsin|Polyprenyl Diphosphate Biosynthesis: 4, 1
- Arginine Biosynthesis extended|Arginine Biosynthesis: 4, 4
- Common Pathway For Synthesis of Aromatic Compounds (DAHP synthase to chorismate)|Chorismate Synthesis: 4, 4
- Di-Inositol-Phosphate biosynthesis: 4, 2
- Branched-Chain Amino Acid Biosynthesis|Leucine Biosynthesis: 4, 5
- Succinate dehydrogenase: 4, 4
- Polyamine Metabolism|Arginine and Ornithine Degradation: 4, 7
- Cobalamin synthesis|Coenzyme B12 biosynthesis: 4, 2
- Fructooligosaccharides(FOS) and Raffinose Utilization|Melibiose Utilization|Galactosylceramide and Sulfatide metabolism: 4, 1
- Methionine Biosynthesis: 4, 6
- dTDP-rhamnose synthesis|Rhamnose containing glycans|linker unit-arabinogalactan synthesis: 3, 4
- YgfZ|TCA Cycle|Succinate dehydrogenase|Serine-glyoxylate cycle: 3, 2
- Auxin biosynthesis|Aromatic amino acid degradation: 3, 1
- Threonine and Homoserine Biosynthesis|Methionine Biosynthesis: 3, 3
- Glycolysis and Gluconeogenesis, including Archaeal enzymes|Formaldehyde assimilation: Ribulose monophosphate pathway|Glycolysis and Gluconeogenesis|Sucrose Metabolism: 3, 2
- NAD and NADP cofactor biosynthesis global: 3, 2
- Alanine biosynthesis|Leucine Biosynthesis|Isoleucine degradation|Aminotransferases:Aromatic Pathway and More, A work in progress|Pyruvate Alanine Serine Interconversions|Dehydrogenase complexes|Branched-Chain Amino Acid Biosynthesis|Leucine Degradation and HMG-CoA Metabolism|Methionine Salvage|Branched chain amino acid degradation regulons|Valine degradation: 3, 1
- Pyruvate Alanine Serine Interconversions: 3, 2
- Histidine Degradation: 3, 6
- Peptidoglycan Biosynthesis|Photorespiration (oxidative C2 cycle)|Glutamine synthetases|Peptidoglycan Biosynthesis 2|Glutamine, Glutamate, Aspartate and Asparagine Biosynthesis|Ammonia assimilation: 3, 1
- Aminotransferases:Aromatic Pathway and More, A work in progress|Histidine Biosynthesis|Homogentisate pathway of aromatic compound degradation: 3, 1
- Peptidoglycan Biosynthesis|UDP-N-acetylmuramate from Fructose-6-phosphate Biosynthesis|Peptidoglycan Biosynthesis 2: 3, 3
- Deoxyribose and Deoxynucleoside Catabolism: 3, 2
- Protein Acetylation and Deacetylation in Bacteria|Methylcitrate cycle|Ketoisovalerate oxidoreductase|Pyruvate metabolism II: acetyl-CoA, acetogenesis from pyruvate: 3, 1
- MLST|Purine conversions: 3, 1
- Purine Utilization: 3, 3
- Sulfate assimilation|Methionine Biosynthesis: 2, 3
- Campylobacter Iron Metabolism: 2, 1
- Phosphate metabolism|NAD and NADP cofactor biosynthesis global: 2, 3
- Lysine degradation: 2, 3
- Acid resistance mechanisms|Polyamine Metabolism|Arginine and Ornithine Degradation: 2, 1
- Fructose utilization: 2, 2
- YgfZ|De Novo Purine Biosynthesis: 2, 2
- Glutamine, Glutamate, Aspartate and Asparagine Biosynthesis: 2, 3
- Calvin-Benson cycle|Pentose phosphate pathway: 2, 1
- Fermentations: Lactate|Pentose phosphate pathway|Sugar utilization in Thermotoga|Formaldehyde assimilation: Ribulose monophosphate pathway|Glycolysis and Gluconeogenesis|Entner-Doudoroff Pathway: 2, 1
- Purine conversions|Menaquinone Biosynthesis via Futalosine: 2, 3
- Glycine and Serine Utilization|Glycine cleavage system|Photorespiration (oxidative C2 cycle): 2, 3
- Hydrogenases|Membrane-bound Ni, Fe-hydrogenase: 2, 1
- Glycolysis and Gluconeogenesis, including Archaeal enzymes|Hexitol degradation|N-Acetyl-Galactosamine and Galactosamine Utilization|Glycolysis and Gluconeogenesis|D-Tagatose and Galactitol Utilization: 2, 1
- Cobalamin synthesis|Experimental tye|Coenzyme B12 biosynthesis|Heme and Siroheme Biosynthesis: 2, 2
- YgfZ|Methionine Biosynthesis|5-FCL-like protein|Acetyl-CoA pathway of CO2 fixation|One-carbon metabolism by tetrahydropterines|Serine-glyoxylate cycle: 2, 1
- Threonine and Homoserine Biosynthesis: 2, 1
- Threonine and Homoserine Biosynthesis|Phenylalanine synthesis|Proline, 4-hydroxyproline uptake and utilization|Aminotransferases:Aromatic Pathway and More, A work in progress|Glutamine, Glutamate, Aspartate and Asparagine Biosynthesis: 2, 3
- Lysine Biosynthesis DAP Pathway: 2, 4
- NAD and NADP cofactor biosynthesis global|NAD regulation: 2, 2
- riboflavin to FAD|Riboflavin, FMN and FAD metabolism: 2, 1
- Folate Biosynthesis|Folate Biosynthesis (Phoenix Copy)|YgfZ: 2, 1
- Pyridoxin (Vitamin B6) Biosynthesis: 2, 2
- Terminal cytochrome C oxidases|Terminal cytochrome C oxidases copy: 2, 2
- N-linked Glycosylation in Bacteria|Lactose and Galactose Uptake and Utilization|Lacto-N-Biose I and Galacto-N-Biose Metabolic Pathway|Rhamnose containing glycans|linker unit-arabinogalactan synthesis: 2, 1
- Murein hydrolase regulation and cell death|tRNA modification Bacteria|pyrimidine conversions: 2, 1
- Serine-glyoxylate cycle: 2, 1
- Deoxyribose and Deoxynucleoside Catabolism|D-ribose utilization: 2, 1
- Glycerolipid and Glycerophospholipid Metabolism in Bacteria|Glutaredoxins|Glycerol and Glycerol-3-phosphate Uptake and Utilization: 2, 1
- Fermentations: Lactate|Acetone Butanol Ethanol Synthesis|Glycerolipid and Glycerophospholipid Metabolism in Bacteria|Fermentations: Mixed acid: 2, 1
- De Novo Purine Biosynthesis|Purine conversions: 2, 1
- Sugar utilization in Thermotoga|Glycolysis and Gluconeogenesis|Entner-Doudoroff Pathway|Sugar utilization in Thermotogales|Sucrose Metabolism: 2, 1
- Coenzyme B12 biosynthesis: 2, 1
- Folate Biosynthesis|Folate Biosynthesis (Phoenix Copy): 2, 1
- Branched-Chain Amino Acid Biosynthesis|Acetoin, butanediol metabolism: 2, 2
- Phosphate metabolism: 2, 1
- Vibrio Polysaccharide (VPS) Biosynthesis|CMP-N-acetylneuraminate Biosynthesis|Streptococcus agalactiae virulome|Legionaminic Acid Biosynthesis|Sialic Acid Metabolism: 2, 1
- Glycine and Serine Utilization|Methionine Biosynthesis|Cysteine Biosynthesis|Methionine Degradation: 2, 1
- TCA Cycle: 2, 7
- Lysine Biosynthesis DAP Pathway|Threonine and Homoserine Biosynthesis: 2, 2
- Archaeal lipids: 2, 1
- Maltose and Maltodextrin Utilization: 2, 1
- Terminal cytochrome C oxidases|Copper homeostasis|Terminal cytochrome C oxidases copy: 2, 2
- Peptide methionine sulfoxide reductase: 2, 2
- Xylose utilization|Ribitol, Xylitol, Arabitol, Mannitol and Sorbitol utilization|Sugar utilization in Thermotogales: 1, 1
- Peptidoglycan Biosynthesis|UDP-N-acetylmuramate from Fructose-6-phosphate Biosynthesis|Sialic Acid Metabolism: 1, 1
- Dehydrogenase complexes|Protein degradation: 1, 1
- Vibrio Polysaccharide (VPS) Biosynthesis|Teichoic and lipoteichoic acids biosynthesis: 1, 1
- Nonmevalonate Branch of Isoprenoid Biosynthesis|Pyridoxin (Vitamin B6) Biosynthesis|Isoprenoid Biosynthesis: 1, 1
- Dehydrogenase complexes|Glycolysis and Gluconeogenesis, including Archaeal enzymes|Glycolysis and Gluconeogenesis|Entner-Doudoroff Pathway|Serine-glyoxylate cycle: 1, 1
- Glycine and Serine Utilization|Serine Biosynthesis|Pyridoxin (Vitamin B6) Biosynthesis: 1, 1
- High affinity phosphate transporter and control of PHO regulon|P uptake (cyanobacteria)|Phosphate metabolism: 1, 6
- Quinolinic acid and its derivatives|YgfZ|Cobalt-zinc-cadmium resistance|NAD and NADP cofactor biosynthesis global|NAD regulation: 1, 1
- coenzyme M biosynthesis: 1, 2
- Protocatechuate branch of beta-ketoadipate pathway|Leucine Degradation and HMG-CoA Metabolism|Branched chain amino acid degradation regulons|Catechol branch of beta-ketoadipate pathway|eukaryotic rRNA modification and related functions|Nucleolar protein complex|Serine-glyoxylate cycle|Polyhydroxybutyrate metabolism: 1, 1
- Peptidoglycan Biosynthesis|Type IV pilus|Peptidoglycan Biosynthesis 2: 1, 1
- Cysteine Biosynthesis: 1, 3
- Histidine Degradation|5-FCL-like protein|One-carbon metabolism by tetrahydropterines|Serine-glyoxylate cycle: 1, 1
- Inositol catabolism|Isobutyryl-CoA to Propionyl-CoA Module|Branched chain amino acid degradation regulons|Valine degradation: 1, 1
- Respiratory Complex I: 1, 14
- Branched-Chain Amino Acid Biosynthesis: 1, 1
- Ubiquinone Menaquinone-cytochrome c reductase complexes: 1, 1
- Methylglyoxal Metabolism|Glutathione: Non-redox reactions: 1, 1
- Regulation of Oxidative Stress Response: 1, 1
- De Novo Pyrimidine Synthesis: 1, 1
- Alanine biosynthesis|YgfZ|tRNA modification Bacteria|mcm5s2U biosynthesis in tRNA|Flavohaemoglobin|mnm5U34 biosynthesis bacteria|Fe-cluster assembly|tRNA modification yeast cytoplasmic|tRNA modification Archaea: 1, 4
- Glycerol and Glycerol-3-phosphate Uptake and Utilization: 1, 1
- Trehalose Biosynthesis: 1, 1
- Hyperosmotic potassium uptake|Potassium homeostasis: 1, 2
- Methionine Biosynthesis|Cysteine Biosynthesis: 1, 3
- Archaeal lipids|Carotenoids|Polyprenyl Diphosphate Biosynthesis: 1, 1
- UDP-N-acetylmuramate from Fructose-6-phosphate Biosynthesis|Formaldehyde assimilation: Ribulose monophosphate pathway|Sialic Acid Metabolism: 1, 1
- Alanine biosynthesis|Pyruvate Alanine Serine Interconversions: 1, 1
- Pentose phosphate pathway|Formaldehyde assimilation: Ribulose monophosphate pathway: 1, 1
- Protein Acetylation and Deacetylation in Bacteria|Methylcitrate cycle|Propionate-CoA to Succinate Module: 1, 1
- Folate Biosynthesis|Folate Biosynthesis (Phoenix Copy)|Pentose phosphate pathway: 1, 3
- Stringent Response, (p)ppGpp metabolism: 1, 1
- Methionine Biosynthesis|Carbon monoxide induced hydrogenase: 1, 3
- Common Pathway For Synthesis of Aromatic Compounds (DAHP synthase to chorismate)|Chorismate Synthesis|Quinate degradation: 1, 1
- Folate Biosynthesis|Folate Biosynthesis (Phoenix Copy)|Nucleoside triphosphate pyrophosphohydrolase MazG: 1, 1
- Experimental tye|Zinc regulated enzymes|Heme and Siroheme Biosynthesis: 1, 1
- CMP-N-acetylneuraminate Biosynthesis|Streptococcus agalactiae virulome|Sialic Acid Metabolism: 1, 2
- Pyruvate metabolism I: anaplerotic reactions, PEP: 1, 1
- Aminotransferases:Aromatic Pathway and More, A work in progress|Phenylalanine and Tyrosine Branches from Chorismate: 1, 1
- Pseudomonas quinolone signal PQS|Benzoate degradation|Aromatic amino acid degradation|NAD and NADP cofactor biosynthesis global|Tryptophan catabolism: 1, 1
- Mannose Metabolism: 1, 1
- De Novo Pyrimidine Synthesis|pyrimidine conversions: 1, 1
- Proline Synthesis|YgfZ|Proline, 4-hydroxyproline uptake and utilization: 1, 1
- Folate Biosynthesis|Folate Biosynthesis (Phoenix Copy)|5-FCL-like protein|One-carbon metabolism by tetrahydropterines|Serine-glyoxylate cycle: 1, 1
- Formate dehydrogenase|Formate hydrogenase|Bacterial cyanide production and tolerance mechanisms: 1, 1
- Entner-Doudoroff Pathway: 1, 2
- Ribosome biogenesis bacterial|tRNA modification Bacteria|rRNA modification Bacteria: 1, 1
- Common Pathway For Synthesis of Aromatic Compounds (DAHP synthase to chorismate)|Chorismate Synthesis|YgfZ: 1, 1
- H2:CoM-S-S-HTP oxidoreductase|Methanogenesis|Anaerobic respiratory reductases: 1, 7
- Experimental tye|Dissimilatory nitrite reductase|Coenzyme B12 biosynthesis|Heme and Siroheme Biosynthesis: 1, 1
- Alkanesulfonate assimilation: 1, 2
- Threonine degradation|Proline, 4-hydroxyproline uptake and utilization|Arginine and Ornithine Degradation: 1, 1
- UDP-N-acetylmuramate from Fructose-6-phosphate Biosynthesis|Sialic Acid Metabolism: 1, 1
- Chitin and N-acetylglucosamine utilization|Formaldehyde assimilation: Ribulose monophosphate pathway|Sugar utilization in Thermotogales: 1, 2
- Dehydrogenase complexes|Methionine Degradation|Pyruvate metabolism II: acetyl-CoA, acetogenesis from pyruvate: 1, 2
- Ammonia assimilation: 1, 2
- Dihydroxyacetone kinases: 1, 2
- Glycolysis and Gluconeogenesis, including Archaeal enzymes|Calvin-Benson cycle: 1, 1
- Perosamine Synthesis Vibrio|Colanic acid biosynthesis: 1, 1
- Calvin-Benson cycle|Pyridoxin (Vitamin B6) Biosynthesis|Glutaredoxins|Redox-dependent regulation of nucleus processes|Glycolysis and Gluconeogenesis|Entner-Doudoroff Pathway: 1, 1
- F0F1-type ATP synthase: 1, 1
- Dimethylarginine metabolism: 1, 1
- Putrescine utilization pathways|Arginine and Ornithine Degradation: 1, 1
- Proline Synthesis|Proline, 4-hydroxyproline uptake and utilization: 1, 1
- De Novo Pyrimidine Synthesis|Allantoin degradation|YgfZ|Zinc regulated enzymes: 1, 1
- P-type ATPase transporter potassium (TC 3.A.3.7.1)|Potassium homeostasis: 1, 2
- Vibrio Polysaccharide (VPS) Biosynthesis|Methionine Biosynthesis|Cysteine Biosynthesis: 1, 1
- Inositol catabolism: 1, 1
- ECF class transporters|Biotin biosynthesis: 1, 1
- Transport of Manganese: 1, 2
- One-carbon metabolism by tetrahydropterines|Serine-glyoxylate cycle: 1, 1
- Fatty Acid Biosynthesis FASII|Na+ translocating decarboxylases and related biotin-dependent enzymes: 1, 2
- Folate Biosynthesis|Folate Biosynthesis (Phoenix Copy)|YgfZ|Methanopterin biosynthesis2|Pterin metabolism 3: 1, 1
- Dehydrogenase complexes|TCA Cycle|Serine-glyoxylate cycle: 1, 2
- Aromatic amino acid degradation: 1, 2
- Pentose phosphate pathway|YgfZ|De Novo Purine Biosynthesis: 1, 1
- Pyruvate:ferredoxin oxidoreductase|Ketoisovalerate oxidoreductase: 1, 4
- Lipid A-Ara4N pathway ( Polymyxin resistance )|Streptococcal Hyaluronic Acid Capsule|Sucrose Metabolism|Teichuronic acid biosynthesis: 1, 1
- Histidine Degradation|Hydantoin metabolism: 1, 1
- Pterin metabolism|Pterin carbinolamine dehydratase|Pterin metabolism 3|Pterin biosynthesis: 1, 1
- Photorespiration (oxidative C2 cycle)|2-phosphoglycolate salvage|Glycolate, glyoxylate interconversions: 1, 1
- Chorismate Synthesis|Phenylalanine synthesis: 1, 1
- Biogenesis of c-type cytochromes|Experimental tye|Heme and Siroheme Biosynthesis: 1, 1
- cAMP signaling in bacteria|Stringent Response, (p)ppGpp metabolism|Purine conversions: 1, 1
- Redox-dependent regulation of nucleus processes|NAD and NADP cofactor biosynthesis global|NAD regulation: 1, 1
- Cyanophycin Metabolism|Glutamine, Glutamate, Aspartate and Asparagine Biosynthesis: 1, 1
- Ubiquinone Biosynthesis: 1, 1
- Histidine Biosynthesis|Purine conversions: 1, 1
- Methionine Biosynthesis|Methionine Degradation: 1, 1
- Inorganic Sulfur Assimilation: 1, 6
- Calvin-Benson cycle|Pentose phosphate pathway|D-ribose utilization|Dihydroxyacetone kinases: 1, 1
- Glycolysis and Gluconeogenesis, including Archaeal enzymes|Threonine and Homoserine Biosynthesis|Entner-Doudoroff Pathway: 1, 1
- Isoleucine degradation|Acetyl-CoA fermentation to Butyrate|Valine degradation|n-Phenylalkanoic acid degradation|Polyhydroxybutyrate metabolism: 1, 1
- Lysine biosynthesis AAA pathway 2: 1, 1
- Polyhydroxybutyrate metabolism: 1, 1
- Glycolysis and Gluconeogenesis, including Archaeal enzymes|Pyruvate metabolism I: anaplerotic reactions, PEP|Glycolysis and Gluconeogenesis: 1, 1
- Acetoin, butanediol metabolism: 1, 1
- Glycerate metabolism|Glycolysis and Gluconeogenesis, including Archaeal enzymes|Pyruvate metabolism I: anaplerotic reactions, PEP|Glycolysis and Gluconeogenesis|Fermentations: Mixed acid|Entner-Doudoroff Pathway: 1, 1
- Glycine and Serine Utilization|Glycine cleavage system|Photorespiration (oxidative C2 cycle)|YgfZ: 1, 2
- Thioredoxin-disulfide reductase|Glycine reductase, sarcosine reductase and betaine reductase|pyrimidine conversions|Wyeosine-MimG Biosynthesis: 1, 3
- Polyamine Metabolism|Putrescine utilization pathways: 1, 4
- Pentose phosphate pathway|D-gluconate and ketogluconates metabolism|Sugar utilization in Thermotoga|Formaldehyde assimilation: Ribulose monophosphate pathway|Entner-Doudoroff Pathway: 1, 1
- Folate Biosynthesis|Folate Biosynthesis (Phoenix Copy)|Folate transporters|5-FCL-like protein|One-carbon metabolism by tetrahydropterines|Serine-glyoxylate cycle: 1, 1
- Arginine Deiminase Pathway|Arginine Biosynthesis extended|Arginine Biosynthesis|Arginine and Ornithine Degradation: 1, 1
- Alginate metabolism|Mannose Metabolism|Perosamine Synthesis Vibrio: 1, 2
- Pyruvate metabolism I: anaplerotic reactions, PEP|Serine-glyoxylate cycle: 1, 1
- Glycolysis and Gluconeogenesis, including Archaeal enzymes|Calvin-Benson cycle|YgfZ|Glycolysis and Gluconeogenesis|Entner-Doudoroff Pathway: 1, 1
- Acid resistance mechanisms|cAMP signaling in bacteria: 1, 1
- Formate hydrogenase: 1, 2
- Arginine Deiminase Pathway|Polyamine Metabolism|MLST|Arginine and Ornithine Degradation: 1, 1
- Pentose phosphate pathway|Sugar utilization in Thermotoga|Entner-Doudoroff Pathway: 1, 1
- polyprenyl synthesis|Nonmevalonate Branch of Isoprenoid Biosynthesis|Teichoic and lipoteichoic acids biosynthesis|Isoprenoid Biosynthesis: 1, 1